tetracenomycin C biosynthesis in an organism or community that the file does not name
Subsystem of GCA_003697165.2 (dienerlab/2026_strain_course), a genome-scale metabolic model of an organism or community that the file does not name. It holds 3 reactions and 3 genes.

1. malonyl-CoA carboxy-lyase (acetyl-CoA-forming), EC 4.1.1.9
   H+ + Malonyl-CoA => CO2 + Acetyl-CoA  (cytosol)
   Genes: CP033092_2_2089 or CP033092_2_2184 or CP033092_2_2788

2. Methylmalonyl-CoA carboxy-lyase, EC 4.1.1.9
   Methylmalonyl-CoA => CO2 + Propionyl-CoA  (cytosol)
   Genes: CP033092_2_2089 or CP033092_2_2184 or CP033092_2_2788

3. methylmalonyl-CoA carboxy-lyase, EC 4.1.1.9
   H+ + L-methylmalonyl-CoA => CO2 + Propionyl-CoA  (cytosol)
   Genes: CP033092_2_2089 or CP033092_2_2184 or CP033092_2_2788

Genes: CP033092_2_2089, CP033092_2_2184, CP033092_2_2788